glucose degradation (oxidative) in an organism or community that the file does not name
Subsystem of R_gnavus (DriesClose/Validation-PaRMMoSaHN), a genome-scale metabolic model of an organism or community that the file does not name. It holds 5 reactions.

reaction | equation | compartment | EC | gene rule | PMID
D-Glucono-1,5-lactone lactonohydrolase | H2O + Gluconolactone -> H+ + GLCN | cytosol | 3.1.1.17 | - | -
L-Arabinono-1,5-lactone lactonohydrolase | H2O + L-Arabinono-1,5-lactone -> H+ + L-Arabinonate | cytosol | 3.1.1.17 | - | -
L-Gulono-1,4-lactone lactonohydrolase | H2O + L-Gulonolactone <-> H+ + Gulonate | cytosol | 3.1.1.17 | - | -
epsilon-Caprolactone lactonohydrolase | H2O + 2-Oxepanone -> H+ + 6-Hydroxyhexanoate | cytosol | 3.1.1.17 | - | -
L-Dehydroascorbate lactonohydrolase | H2O + Dehydroascorbate -> 2,3-Dioxo-L-gulonate | cytosol | 3.1.1.17 | - | -